AGORA2 Helicobacter pylori Sat464: Alanine and aspartate metabolism
Organism: Helicobacter pylori Sat464
10 reactions and 10 genes.
Reactions are grouped by the subsystem they have in other AGORA2 strains.

reaction | equation | compartment | EC | gene rule | PMID
ALAD_L: L-alanine dehydrogenase | L-alanine + H2O + NAD+ → H+ + NADH + Ammonium + Pyruvate | cytoplasm | 1.4.1.1 | 794851.3.1487.peg | -
ALAR: Alanine Racemase | L-alanine ⇌ D-alanine | cytoplasm | 5.1.1.1 | 794851.3.919.peg | -
ALAALA: D-alanine--D-alanine ligase (EC 6.3.2.4) | 2 D-alanine + ATP → ADP + D-Alanyl-D-alanine + H+ + phosphate | cytoplasm | 6.3.2.4 | - | -
DAAD: D-Amino acid dehydrogenase | D-alanine + FAD + H2O → FADH2 + Ammonium + Pyruvate | cytoplasm | 1.4.99.1 | HPSAT_RS04485 | -
ARGSL: Argininosuccinate Lyase | N(omega)-(L-Arginino)succinate ⇌ L-arginine + Fumarate | cytoplasm | 4.3.2.1 | 794851.3.1064_25.peg | -
ASPNH4Li: L Aspartate ammonia ligase ADP forming, irreversible | L-aspartate + ATP + Ammonium → ADP + L-asparagine + H+ + phosphate | cytoplasm | - | WP_001197181.1 | -
HAGAT: L-Asparagine:hydroxylamine gamma-aspartyltransferase | L-asparagine + H+ + Hydroxylamine ⇌ L-Aspartylhydroxamate + Ammonium | cytoplasm | - | WP_000117393.1 | -
r0127: L-Asparagine Amidohydrolase / Cyanoamino Acid Metabolism / Nitrogen Metabolism Ec:3.5.1.1 Ec:3.5.1.38 | L-asparagine + H2O → L-aspartate + Ammonium | cytoplasm | 3.5.1.38 | 794851.3.640_15.peg | -
ASPT: L-aspartase | L-aspartate → Fumarate + Ammonium | cytoplasm | 4.3.1.1 | WP_001217500.1 or HPSAT_RS03455 | -
ASPTA: Aspartate Transaminase | 2-Oxoglutarate + L-aspartate ⇌ L-glutamate + Oxaloacetate | cytoplasm | 2.6.1.1 | 794851.3.688.peg | -